Gut microbiome atlas model msp_0610: Reactions with no subsystem (part 2 of 3)
Organism: Fusobacterium nucleatum subsp. animalis (metagenomic species pangenome msp_0610)
431 reactions.

- Octadecanoyl-ACP + 1-octadecanoyl-sn-glycerol 3-phosphate -> ACP + 1,2-dioctadecanoyl-sn-glycerol 3-phosphate in the cytosol. 1-octadecanoyl-sn-glycerol 3-phosphate O-acyltransferase (n-C18:0) (EC 2.3.1.51), no gene assigned.
- H2O + 1-octadecanoyl-sn-glycerol 3-phosphate -> H+ + Glycerol-3-phosphate + ocdca in the cytosol. Lysophospholipase L1 (2-acylglycerophosphotidate, n-C18:0) (periplasm) (EC 3.1.1.5), no gene assigned.
- Glycerol-3-phosphate + Palmitoyl-CoA -> CoA + 1-hexadecanoyl-sn-glycerol 3-phosphate in the cytosol. palmitoyl-glycerol-3-phosphate O-acyltransferase (EC 2.3.1.15), no gene assigned.
- Palmitoyl-CoA + 1-hexadecanoyl-sn-glycerol 3-phosphate -> CoA + 1,2-dihexadecanoyl-sn-glycerol 3-phosphate in the cytosol. palmitoyl-1-acylglycerol-3-phosphate O-acyltransferase (EC 2.3.1.51), no gene assigned.
- Glycerol-3-phosphate + Myristoyl-CoA -> CoA + 1-tetradecanoyl-sn-glycerol 3-phosphate in the cytosol. myristoyl-glycerol-3-phosphate O-acyltransferase (EC 2.3.1.15), no gene assigned.
- Myristoyl-CoA + 1-tetradecanoyl-sn-glycerol 3-phosphate -> CoA + 1,2-ditetradecanoyl-sn-glycerol 3-phosphate in the cytosol. myristoyl-1-acylglycerol-3-phosphate O-acyltransferase (EC 2.3.1.51), no gene assigned.
- Glycerol-3-phosphate + fa11coa -> CoA + 1-isoheptadecanoyl-sn-glycerol 3-phosphate in the cytosol. isoheptadecanoyl-glycerol-3-phosphate O-acyltransferase (EC 2.3.1.15), no gene assigned.
- fa11coa + 1-isoheptadecanoyl-sn-glycerol 3-phosphate -> CoA + 1,2-diisoheptadecanoyl-sn-glycerol 3-phosphate in the cytosol. isoheptadecanoyl-1-acylglycerol-3-phosphate O-acyltransferase (EC 2.3.1.51), no gene assigned.
- Glycerol-3-phosphate + fa12coa -> CoA + 1-anteisoheptadecanoyl-sn-glycerol 3-phosphate in the cytosol. anteisoheptadecanoyl-glycerol-3-phosphate O-acyltransferase (EC 2.3.1.15), no gene assigned.
- fa12coa + 1-anteisoheptadecanoyl-sn-glycerol 3-phosphate -> CoA + 1,2-dianteisoheptadecanoyl-sn-glycerol 3-phosphate in the cytosol. anteisoheptadecanoyl-1-acylglycerol-3-phosphate O-acyltransferase (EC 2.3.1.51), no gene assigned.
- Glycerol-3-phosphate + fa1coa -> CoA + 1-isotetradecanoyl-sn-glycerol 3-phosphate in the cytosol. isotetradecanoyl-glycerol-3-phosphate O-acyltransferase (EC 2.3.1.15), no gene assigned.
- fa1coa + 1-isotetradecanoyl-sn-glycerol 3-phosphate -> CoA + 1,2-diisotetradecanoyl-sn-glycerol 3-phosphate in the cytosol. isotetradecanoyl-1-acylglycerol-3-phosphate O-acyltransferase (EC 2.3.1.51), no gene assigned.
- Glycerol-3-phosphate + fa3coa -> CoA + 1-isopentadecanoyl-sn-glycerol 3-phosphate in the cytosol. isopentadecanoyl-glycerol-3-phosphate O-acyltransferase (EC 2.3.1.15), no gene assigned.
- fa3coa + 1-isopentadecanoyl-sn-glycerol 3-phosphate -> CoA + 1,2-diisopentadecanoyl-sn-glycerol 3-phosphate in the cytosol. isopentadecanoyl-1-acylglycerol-3-phosphate O-acyltransferase (EC 2.3.1.51), no gene assigned.
- Glycerol-3-phosphate + fa4coa -> CoA + 1-anteisopentadecanoyl-sn-glycerol 3-phosphate in the cytosol. anteisopentadecanoyl-glycerol-3-phosphate O-acyltransferase (EC 2.3.1.15), no gene assigned.
- fa4coa + 1-anteisopentadecanoyl-sn-glycerol 3-phosphate -> CoA + 1,2-dianteisopentadecanoyl-sn-glycerol 3-phosphate in the cytosol. anteisopentadecanoyl-1-acylglycerol-3-phosphate O-acyltransferase (EC 2.3.1.51), no gene assigned.
- Glycerol-3-phosphate + fa6coa -> CoA + 1-isohexadecanoyl-sn-glycerol 3-phosphate in the cytosol. isohexadecanoyl-glycerol-3-phosphate O-acyltransferase (EC 2.3.1.15), no gene assigned.
- fa6coa + 1-isohexadecanoyl-sn-glycerol 3-phosphate -> CoA + 1,2-diisohexadecanoyl-sn-glycerol 3-phosphate in the cytosol. isohexadecanoyl-1-acylglycerol-3-phosphate O-acyltransferase (EC 2.3.1.51), no gene assigned.
- ATP + CoA + H+ + ocdca -> PPi + AMP + strcoa in the cytosol. fatty-acid-CoA ligase (octadecanoate transport via vectoral Co-A coupling) (EC 6.2.1.3), no gene assigned.
- strcoa + 1-octadecanoyl-sn-glycerol 3-phosphate -> CoA + 1,2-dioctadecanoyl-sn-glycerol 3-phosphate in the cytosol. stearoyl-1-acylglycerol-3-phosphate O-acyltransferase (EC 2.3.1.51), no gene assigned.
- ATP + CoA + H+ + hexadecenoate -> PPi + AMP + Hexadecenoyl-CoA in the cytosol. fatty-acid-CoA ligase (hexadecenoate transport via vectoral Co-A coupling) (EC 6.2.1.3), no gene assigned.
- ATP + CoA + H+ + octadecenoate -> PPi + AMP + Octadecenoyl-CoA in the cytosol. fatty-acid-CoA ligase (octadecenoate transport via vectoral Co-A coupling) (EC 6.2.1.3), no gene assigned.
- H2O + 1-tetradec-7-enoyl-sn-glycerol 3-phosphate -> H+ + Glycerol-3-phosphate + tetradecenoate in the cytosol. Lysophospholipase L1 (2-acylglycerophosphotidate, n-C14:1) (periplasm) (EC 3.1.1.5), no gene assigned.
- ATP + CoA + H+ + tetradecenoate -> PPi + AMP + Tetradecenoyl-CoA in the cytosol. fatty-acid-CoA ligase (tetradecenoate transport via vectoral Co-A coupling) (EC 6.2.1.3), no gene assigned.
- Dodecanoyl-ACP + 1-dodecanoyl-sn-glycerol 3-phosphate -> ACP + 1,2-didodecanoyl-sn-glycerol 3-phosphate in the cytosol. 1-tetradecanoyl-sn-glycerol 3-phosphate O-acyltransferase (n-C12:0) (EC 2.3.1.51), no gene assigned.
- H2O + 1-dodecanoyl-sn-glycerol 3-phosphate -> H+ + Glycerol-3-phosphate + ddca in the cytosol. Lysophospholipase L1 (2-acylglycerophosphotidate, n-C12:0) (periplasm) (EC 3.1.1.5), no gene assigned.
- ATP + CoA + H+ + ddca -> PPi + AMP + Lauroyl-CoA in the cytosol. fatty-acid-CoA ligase (dodecanoate transport via vectoral Co-A coupling) (EC 6.2.1.3), no gene assigned.
- 2 S + Dethiobiotin -> BIOT + H2S in the cytosol. Dethiobiotin:sulfur sulfurtransferase (EC 2.8.1.6), no gene assigned.
- ATP + H+ + BIOT + Apo-[acetyl-CoA carboxylase] -> PPi + AMP + Holo-[acetyl-CoA carboxylase] in the cytosol. Biotin:apo-[acetyl-CoA:carbondioxide ligase (ADP-forming)] ligase (EC 6.3.4.15), no gene assigned.
- H2O + sn-glycero-3-Phospho-1-inositol -> Glycerol-3-phosphate + L-Inositol in the cytosol. sn-Glycero-3-phospho-1-inositol glycerophosphohydrolase (EC 3.1.4.44, 3.1.4.46), no gene assigned.
- 5-10-Methylenetetrahydrofolate + FADH2 <-> FAD + 5-Methyltetrahydrofolate in the cytosol. 5-Methyltetrahyfrofolate:(acceptor) oxidoreductase (EC 1.5.1.20, 1.7.99.5), no gene assigned.
- H2O + S-Ribosylhomocysteine -> D-Ribose + Homocysteine in the cytosol. S-(5-deoxy-D-ribos-5-yl)-L-homocysteine homocysteine-lyase (EC 4.4.1.21), no gene assigned.
- H2O + Lactose-6-phosphate -> Phosphate + H+ + LACT in the cytosol. Lactose 6-phosphate galactohydrolase (EC 3.2.1.23), no gene assigned.
- H2O + LACT -> D-Glucose + Galactose in the cytosol. Lactose galactohydrolase (EC 3.2.1.108, 3.2.1.23), no gene assigned.
- Maltose + Maltohexaose <-> D-Glucose + Maltoheptaose in the cytosol. Amylomaltase (maltohexaose) (EC 2.4.1.25), no gene assigned.
- ATP + D-Glucose -> ADP + beta-D-Glucose 6-phosphate in the cytosol. Glucokinase (EC 2.7.1.2), no gene assigned.
- beta D-Galactose <-> Galactose in the cytosol. aldose-1-epimerase (EC 5.1.3.3), no gene assigned.
- NAD + Dihydrolipoamide <-> NADH + H+ + Lipoamide in the cytosol. Dihydrolipoamide:NAD+ oxidoreductase (EC 1.8.1.4), no gene assigned.
- H2O + Pyrimidine 5'-nucleotide -> 3 H+ + ribose-5-phosphate + Pyrimidine in the cytosol. Pyrimidine-5'-nucleotide phosphoribo(deoxyribo)hydrolase (EC 3.2.2.10), no gene assigned.
- Phosphate + H+ + Nebularine <-> Purine + Ribose 1-phosphate in the cytosol. Purine nucleoside:orthophosphate ribosyltransferase (EC 2.4.2.1), no gene assigned.
- NADPH + H+ + 5-Dehydroshikimate -> NADP + Shikimate in the cytosol. Shikimate:NADP+ 5-oxidoreductase (EC 1.1.1.25), no gene assigned.
- H2O + D-O-Phosphoserine -> Phosphate + H+ + D-Serine in the cytosol. D-O-Phosphoserine phosphohydrolase (EC 3.1.3.3), no gene assigned.
- H2O + NAD + 2-Propyn-1-al -> NADH + 2 H+ + Propynoate in the cytosol. 2-Propyn-1-al:NAD+ oxidoreductase (EC 1.2.1.3), no gene assigned.
- dTDPglucose <-> dTDP-galactose in the cytosol. dTDPglucose 4-epimerase (EC 5.1.3.2), no gene assigned.
- 2-Oxo-3-hydroxyisovalerate -> ALCTT in the cytosol. 2-Acetolactate methylmutase (EC 5.4.99.3, 1.1.1.86), no gene assigned.
- NADPH + H+ + Palmitoylglycerone phosphate -> NADP + 1-Palmitoylglycerol 3-phosphate in the cytosol. 1-Palmitoylglycerol-3-phosphate:NADP+ oxidoreductase (EC 1.1.1.101), no gene assigned.
- H2O + 2',3'-Cyclic nucleotide -> Nucleoside 2'-phosphate in the cytosol. Nucleoside-2',3'-cyclic-phosphate 2'-nucleotidohydrolase (EC 3.1.4.37), no gene assigned.
- H2O + Galactosylglycerol -> Glycerol + Galactose in the cytosol. Galactosylglycerol galactohydrolase (EC 3.2.1.23), no gene assigned.
- Glycerol -> H2O + Lactaldehyde in the cytosol. Glycerol hydro-lyase (EC 4.2.1.30), no gene assigned.
- NAD + (S,S)-2,3-Butanediol <-> NADH + H+ + (S)-Acetoin in the cytosol. (S,S)-Butane-2,3-diol:NAD+ oxidoreductase (EC 1.1.1.76), no gene assigned.
- H2O + Digalactosylceramide -> Galactose + Cerebroside in the cytosol. Digalactosylceramide galactohydrolase (EC 3.2.1.22), no gene assigned.
- H2O + N-Acetylmuramoyl-Ala <-> L-Alanine + N-Acetyl-D-muramoate in the cytosol. N-Acetylmuramoyl-Ala amidohydrolase (EC 3.5.1.28), no gene assigned.
- H2O + N-Acetylmuramoyl-Ala <-> L-Alanine + N-Acetylmuramate in the cytosol. N-Acetylmuramoyl-Ala amidohydrolase (EC 3.5.1.28), no gene assigned.
- H2O + Globoside -> N-Acetyl-D-chondrosamine + Trihexosylceramide in the cytosol. Trihexosylceramide N-acetylhexosaminohydrolase (EC 3.2.1.52), no gene assigned.
- 3-Phospho-D-erythronate <-> H2O + Phosphoenol-4-deoxy-3-tetrulosonate in the cytosol. 3-Phospho-D-erythronate hydro-lyase (EC 4.2.1.11), no gene assigned.
- NADH + H+ + Androstanolone -> NAD + Androstan-3alpha,17beta-diol in the cytosol. Androstan-3alpha,17beta-diol:NAD+ oxidoreductase (EC 1.1.1.53), no gene assigned.
- NAD + 3beta-Hydroxy-4beta-methyl-5alpha-cholest-7-ene-4alpha-carboxylate <-> NADH + CO2 + 4alpha-Methyl-5alpha-cholest-7-en-3-one in the cytosol. 3beta-hydroxy-4beta-methyl-5alpha-cholest-7-ene-4alpha- (EC 1.1.1.170), no gene assigned.
- NADP + 3beta-Hydroxy-4beta-methyl-5alpha-cholest-7-ene-4alpha-carboxylate <-> NADPH + CO2 + 4alpha-Methyl-5alpha-cholest-7-en-3-one in the cytosol. 3beta-hydroxy-4beta-methyl-5alpha-cholest-7-ene-4alpha- (EC 1.1.1.170), no gene assigned.
- H2O + 1-Alkenylglycerophosphocholine -> H+ + Glycerophosphocholine + Alkenate in the cytosol. 1-(1-Alkenyl)-sn-glycero-3-phosphocholine acylhydrolase (EC 3.1.1.5), no gene assigned.
- H2O + ATP + Selenomethionine <-> Phosphate + PPi + Se-Adenosylselenomethionine in the cytosol. ATP:L-methione S-adenosyltransferase (EC 2.5.1.6), no gene assigned.
- NADPH + H+ + GDP-4-oxo-L-rhamnose -> NADP + GDP-L-rhamnose in the cytosol. dTDP-6-deoxy-L-mannose:NADP+ 4-oxidoreductase (EC 1.1.1.133), no gene assigned.
- NAD + 5beta-Cholestane-3alpha,7alpha,26-triol <-> NADH + H+ + 3alpha,7alpha-Dihydroxy-5beta-cholestan-26-al in the cytosol. rxn03282 (EC 1.1.1.1), no gene assigned.
- H2O + NAD + 3alpha,7alpha-Dihydroxy-5beta-cholestan-26-al -> NADH + 2 H+ + 3alpha,7alpha-Dihydroxy-5beta-cholestanate in the cytosol. 3alpha,7alpha-Dihydroxy-5beta-cholestan-26-al:NAD+ oxidoreductase (EC 1.2.1.3), no gene assigned.
- 2 H2O + 4 H+ + Bilirubin-bisglucuronoside -> 2 Glucuronate + D-Urobilinogen in the cytosol. Bilirubin beta-diglucuronide glucuronosohydrolase (EC 3.2.1.31), no gene assigned.
- 2 H2O + 6 H+ + Bilirubin-bisglucuronoside + Donor <-> 2 Glucuronate + D-Urobilinogen + Oxidized donor in the cytosol. Bilirubin beta-diglucuronide glucuronosohydrolase (EC 1.-.-.-, 3.2.1.31), no gene assigned.
- ATP + NH3 + Undecaprenyl-diphospho-N-acetylmuramoyl--N-acetylglucosamine-L-ala-D-glu-meso-2-6-diaminopimeloyl-D-ala-D-ala -> ADP + Phosphate + H+ + Undecaprenyl-diphospho-N-acetylmuramoyl-(N-acetylglucosamine)-L-alanyl-D-glutaminyl-meso-2,6-diaminopimeloyl-D-alanyl-D-alanine in the cytosol. Undecaprenyl-diphospho-N-acetylmuramoyl-(N-acetylglucosamine)- (EC 6.3.1.2), no gene assigned.
- H2O + GA1 -> Galactose + GA2 in the cytosol. Gal-beta1->3GalNAc-beta1->4Gal-beta1->4Glc-beta1->1'Cer (EC 3.2.1.23), no gene assigned.
- H2O + GA2 -> N-Acetyl-D-chondrosamine + LacCer in the cytosol. beta-D-Galactosyl-1,4-beta-D-glucosylceramide (EC 3.2.1.52), no gene assigned.
- trans-3-Chloro-2-propene-1-ol -> 2 H+ + 3-Chloroallyl aldehyde in the cytosol. rxn03548 (EC 1.1.1.1), no gene assigned.
- H2O + 3-Chloroallyl aldehyde -> 3 H+ + cis-3-Chloroacrylic acid in the cytosol. ADPglucose:sn-glycerol-3-phosphate 2-beta-D-glucosyltransferase (EC 1.2.1.3), no gene assigned.
- cis-3-Chloro-2-propene-1-ol -> 2 H+ + 3-Chloroallyl aldehyde in the cytosol. rxn03549 (EC 1.1.1.1), no gene assigned.
- H2O + 2-Hydroxy-5-methyl-cis,cis-muconic semialdehyde -> Formate + H+ + 2-Oxohex-trans-4-enoate in the cytosol. 2-Hydroxy-5-methyl-cis,cis-muconic semialdehyde formylhydrolase (EC 3.7.1.9), no gene assigned.
- H2O + Formyl-L-methionyl peptide <-> Formate + H+ + Methionyl peptide in the cytosol. Formyl-L-methionyl peptide amidohydrolase (EC 3.5.1.88), no gene assigned.
- Isopentenyldiphosphate + all-trans-Hexaprenyl diphosphate -> PPi + all-trans-Heptaprenyl diphosphate in the cytosol. trans-hexaprenyltranstransferase (EC 2.5.1.30), no gene assigned.
- Undecaprenylphosphate + UDP-N-acetylmuramoyl-L-alanyl-D-glutamyl-L-lysyl-D-alanyl-D-alanine <-> UMP + N-acetylmuramoyl-L-alanyl-D-glutamyl-L-lysyl-D-alanyl-D-alanine-diphosphoundecaprenol in the cytosol. UDPMurAc(oyl-L-Ala-D-gamma-Glu-L-Lys-D-Ala-D-Ala):undecaprenyl- (EC 2.7.8.13), no gene assigned.
- UDP-N-acetylglucosamine + N-acetylmuramoyl-L-alanyl-D-glutamyl-L-lysyl-D-alanyl-D-alanine-diphosphoundecaprenol <-> UDP + Undecaprenyl-diphospho-N-acetylmuramoyl-(N-acetylglucosamine)-L-alanyl-D-glutamyl-L-lysyl-D-alanyl-D-alanine in the cytosol. UDP-N-acetylglucosamine-N-acetylmuramyl-(pentapeptide)pyrophosphoryl-undecaprenol N-acetylglucosamine transferase (EC 2.4.1.227), no gene assigned.
- ATP + NH3 + Undecaprenyl-diphospho-N-acetylmuramoyl-(N-acetylglucosamine)-L-alanyl-D-glutamyl-L-lysyl-D-alanyl-D-alanine -> ADP + Phosphate + H+ + Undecaprenyl-diphospho-N-acetylmuramoyl-(N-acetylglucosamine)-L-alanyl-D-glutaminyl-L-lysyl-D-alanyl-D-alanine in the cytosol. Undecaprenyl-diphospho-N-acetylmuramoyl-(N-acetylglucosamine)- (EC 6.3.1.2), no gene assigned.
- NADP + (S)-3-Sulfolactate <-> NADPH + H+ + 3-Sulfopyruvate in the cytosol. (R)-2-Hydroxyacid:NADP+ oxidoreductase (EC 1.1.1.272), no gene assigned.
- NADH + 2 O2 + 2 NO -> NAD + H+ + 2 Nitrate in the cytosol. nitric oxide, NAD(P)H2:oxygen oxidoreductase (EC 1.14.12.17), no gene assigned.
- NADPH + 2 O2 + 2 NO -> NADP + H+ + 2 Nitrate in the cytosol. nitric oxide, NADPH2:oxygen oxidoreductase (EC 1.14.12.17), no gene assigned.
- NADPH + H+ + 2-Aminomalonate semialdehyde -> NADP + L-Serine in the cytosol. L-serine:NADP+ 3-oxidoreductase (EC 1.1.1.276), no gene assigned.
- L-Serine + CDP-diacylglycerol -> CMP + phosphatidylserine (Ecoli) in the cytosol. Phosphatidylserine syntase (Ecoli) (EC 2.7.8.8), no gene assigned.
- H+ + phosphatidylserine (Ecoli) -> CO2 + Phosphatidylethanolamine (Ecoli) in the cytosol. Phosphatidylserine decarboxylase (Ecoli) (EC 4.1.1.65), no gene assigned.
- NADPH + H+ + Dehydroferreirin <-> NADP + Ferreirin in the cytosol. ferreirin:NADP+ oxidoreductase (EC 1.3.1.45), no gene assigned.
- NADPH + H+ + CoA-disulfide -> NADP + 2 CoA in the cytosol. CoA:NADP+ oxidoreductase (EC 1.8.1.14), no gene assigned.
- Isopentenyldiphosphate + all trans Decaprenyl diphosphate -> PPi + Bactoprenyl diphosphate in the cytosol. di-trans,poly-cis-decaprenyl-diphosphate:isopentenyl-diphosphate (EC 2.5.1.31), no gene assigned.
- Undecaprenyl-diphospho-N-acetylmuramoyl--N-acetylglucosamine-L-ala-D-glu-meso-2-6-diaminopimeloyl-D-ala-D-ala + two linked disacharide pentapeptide murein units (uncrosslinked, middle of chain) <-> Bactoprenyl diphosphate + three linked disacharide pentapeptide murein units (uncrosslinked, middle of chain) in the cytosol. murein polymerizing transglycosylase 2 (three linked units), no gene assigned.
- three linked disacharide pentapeptide murein units (uncrosslinked, middle of chain) <-> 2 D-Alanine + three disacharide linked murein units (pentapeptide crosslinked tetrapeptide (A2pm->D-ala) tetrapeptide corsslinked tetrapeptide (A2pm->D-ala)) (middle of chain) in the cytosol. murein crosslinking transpeptidase 1A:(A2pm->D-ala) (periplasm), no gene assigned.
- H2O + two disacharide linked murein units, pentapeptide crosslinked tetrapeptide (A2pm->D-ala) (middle of chain) <-> D-Alanine + two disacharide linked murein units, tetrapeptide corsslinked tetrapeptide (A2pm->D-ala) (middle of chain) in the cytosol. murein D,D-carboxypeptidase (murein5px4p) (periplasm) (EC 3.4.16.4), no gene assigned.
- H2O + three disacharide linked murein units (pentapeptide crosslinked tetrapeptide (A2pm->D-ala) tetrapeptide corsslinked tetrapeptide (A2pm->D-ala)) (middle of chain) <-> D-Alanine + three disacharide linked murein units (tetrapeptide crosslinked tetrapeptide (A2pm->D-ala) & tetrapeptide corsslinked tetrapeptide (A2pm->D-ala)) (middle of chain) in the cytosol. murein D,D-carboxypeptidase (murein5px4px4p) (periplasm) (EC 3.4.16.4), no gene assigned.
- H2O + two linked disacharide pentapeptide murein units (uncrosslinked, middle of chain) <-> D-Alanine + two linked disacharide pentapeptide and tetrapeptide murein units (uncrosslinked, middle of chain) in the cytosol. murein D,D-carboxypeptidase (murein5p5p) (periplasm) (EC 3.4.16.4), no gene assigned.
- H2O + two linked disacharide pentapeptide and tetrapeptide murein units (uncrosslinked, middle of chain) <-> D-Alanine + two linked disacharide tetrapeptide murein units (uncrosslinked, middle of chain) in the cytosol. murein D,D-carboxypeptidase (murein5p4p) (periplasm) (EC 3.4.16.4), no gene assigned.
- H2O + two linked disacharide pentapeptide and tripeptide murein units (uncrosslinked, middle of chain) <-> D-Alanine + two linked disacharide tetrapeptide and tripeptide murein units (uncrosslinked, middle of chain) in the cytosol. murein D,D-carboxypeptidase (murein5p3p) (periplasm) (EC 3.4.16.4), no gene assigned.
- H2O + two linked disacharide tetrapeptide murein units (uncrosslinked, middle of chain) <-> D-Alanine + two linked disacharide tetrapeptide and tripeptide murein units (uncrosslinked, middle of chain) in the cytosol. murein L,D-carboxypeptidase (murein4p4p) (periplasm) (EC 3.4.17.13), no gene assigned.
- H2O + two linked disacharide tetrapeptide and tripeptide murein units (uncrosslinked, middle of chain) <-> D-Alanine + two linked disacharide tripeptide murein units (uncrosslinked, middle of chain) in the cytosol. murein L,D-carboxypeptidase (murein4p3p) (periplasm) (EC 3.4.17.13), no gene assigned.
- H2O + two disacharide linked murein units, pentapeptide crosslinked tetrapeptide (A2pm->D-ala) (middle of chain) <-> two linked disacharide pentapeptide and tetrapeptide murein units (uncrosslinked, middle of chain) in the cytosol. murein D,D-endopeptidase (murein5px4p) (periplasm), no gene assigned.
- H2O + 5'-Ribonucleotide -> Phosphate + H+ + Ribonucleoside in the cytosol. 5'-ribonucleotide phosphohydrolase (EC 3.1.3.5), no gene assigned.
- ATP + CoA + H+ + fa1 -> PPi + AMP + fa1coa in the cytosol. FACOAL140(ISO) (EC 6.2.1.3), no gene assigned.
- ATP + CoA + H+ + fa4 -> PPi + AMP + fa4coa in the cytosol. FACOAL150(anteiso) (EC 6.2.1.3), no gene assigned.
- ATP + CoA + H+ + fa3 -> PPi + AMP + fa3coa in the cytosol. FACOAL150(ISO) (EC 6.2.1.3), no gene assigned.
- ATP + CoA + H+ + fa6 -> PPi + AMP + fa6coa in the cytosol. FACOAL160(ISO) (EC 6.2.1.3), no gene assigned.
- ATP + CoA + H+ + fa12 -> PPi + AMP + fa12coa in the cytosol. FACOAL170(anteiso) (EC 6.2.1.3), no gene assigned.
- ATP + CoA + H+ + fa11 -> PPi + AMP + fa11coa in the cytosol. FACOAL170(ISO) (EC 6.2.1.3), no gene assigned.
- ATP + 3 H+ + RNA <-> PPi + AMP + RNA(circular) in the cytosol. (Ribonucleotide)n:(Ribonucleotide)m ligase(AMP-forming) (EC 6.5.1.3), no gene assigned.
- H2O + NAD + RCHO -> NADH + Carboxylic acid + 2 H+ in the cytosol. Aldehyde:NAD+ oxidoreductase (EC 1.2.1.3), no gene assigned.
- NADH + H+ + Ketone -> NAD + Secondary alcohol in the cytosol. Secondary_alcohol:NAD+ oxidoreductase (EC 1.1.1.1), no gene assigned.
- 2 S-Adenosyl-L-methionine + S + Dethiobiotin -> 2 L-Methionine + BIOT + 2 5'-Deoxyadenosine in the cytosol. Dethiobiotin:sulfur sulfurtransferase (EC 2.8.1.6), no gene assigned.
- S-Adenosyl-L-methionine + Dihydroflavodoxin + [Formate C-acetyltransferase]-glycine <-> L-Methionine + 5'-Deoxyadenosine + Flavodoxin semiquinone + [Formate C-acetyltransferase]-glycin-2-yl radical in the cytosol. Formate acetyltransferase-glycine (EC 1.97.1.4), no gene assigned.
- H2O + L-Methionine + trdox <-> trdrd + L-Methionine (S)-S-oxide in the cytosol. L-methionine:thioredoxin-disulfide S-oxidoreductase (EC 1.8.4.11, 1.8.4.13), no gene assigned.
- H2S2O3 + O-Acetyl-L-serine + trdrd -> Acetate + Sulfite + L-Cysteine + trdox in the cytosol. cysteine synthase (Thiosulfate) (EC 4.2.99.8, 2.5.1.47, 2.5.1.49), no gene assigned.
- Glycine + H+ + L-Cysteine + D-Xylulose5-phosphate + O-Acetyl-L-homoserine -> 3 H2O + CO2 + NH3 + Pyruvate + Acetate + GABA + 4-Methyl-5--2-phosphoethyl-thiazole in the cytosol. thiazole phosphate synthesis (xylulose 5-phosphate), yeast-specific, no gene assigned.
- H2O + trdox + Peptide-L-methionine <-> trdrd + Peptide-L-methionine (S)-S-oxide in the cytosol. peptide-L-methionine:thioredoxin-disulfide S-oxidoreductase (EC 1.8.4.11), no gene assigned.
- trdrd + Ribonucleoside diphosphate -> H2O + 2'-Deoxyribonucleoside diphosphate + trdox in the cytosol. 2'-Deoxyribonucleoside diphosphate:oxidized-thioredoxin (EC 1.17.4.1), no gene assigned.
- H2O + trdox + Peptide-L-methionine <-> trdrd + Peptide-L-methionine (R)-S-oxide in the cytosol. peptide-methionine:thioredoxin-disulfide S-oxidoreductase (EC 1.8.4.12), no gene assigned.
- Ribonucleoside triphosphate + trdrd -> H2O + 2'-Deoxyribonucleoside triphosphate + trdox in the cytosol. 2'-Deoxyribonucleoside triphosphate:oxydized-thioredoxin (EC 1.17.4.2), no gene assigned.
- 2 H2O + Lecithin -> 2 Carboxylic acid + 2 H+ + Glycerophosphocholine in the cytosol. 2-Lysophosphatidylcholine acylhydrolase (EC 3.1.1.5), no gene assigned.
- O2 + (S)-2-Hydroxyacid -> H2O2 + 2-Oxo acid in the cytosol. (S)-2-Hydroxy-acid:oxygen 2-oxidoreductase (EC 1.1.3.15), no gene assigned.
- NADH + NH3 + 2-Oxo acid -> H2O + NAD + alpha-Amino acid in the cytosol. rxn05778 (EC 1.4.1.1, 1.4.1.2, 1.4.1.3, 1.4.1.4, 1.4.1.5, 1.4.1.7, 1.4.1.8, 1.4.1.9, 1.4.1.10, 1.4.1.12, 1.4.1.15, 1.4.1.19, 1.4.1.20), no gene assigned.
- NADPH + NH3 + 2-Oxo acid -> H2O + NADP + alpha-Amino acid in the cytosol. rxn05779 (EC 1.4.1.1, 1.4.1.2, 1.4.1.3, 1.4.1.4, 1.4.1.5, 1.4.1.7, 1.4.1.8, 1.4.1.9, 1.4.1.10, 1.4.1.12, 1.4.1.15, 1.4.1.19, 1.4.1.20), no gene assigned.
- H2O + Triglyceride -> Carboxylic acid + H+ + 1,2-Diacyl-sn-glycerol in the cytosol. triacylglycerol acylhydrolase (EC 3.1.1.3, 3.1.1.34, 3.1.1.79), no gene assigned.
- H2O + 1,2-Diacyl-sn-glycerol -> Carboxylic acid + H+ + 2-Glyceride in the cytosol. 1,2-Diacyl-sn-glycerol acylhydrolase (EC 3.1.1.3), no gene assigned.
- H2O + 2-Glyceride -> Carboxylic acid + H+ + Glycerol in the cytosol. Glycerol-ester acylhydrolase (EC 3.1.1.23), no gene assigned.
- NADH + H+ + trans-2,3-Dehydroacyl-[acyl-carrier protein] -> NAD + Acyl-[acyl-carrier protein] in the cytosol. acyl-[acyl-carrier-protein]:NAD+ oxidoreductase (EC 1.3.1.9), no gene assigned.
- NADH + H+ + Q -> NAD + QH2 in the cytosol. NADH:ubiquinone oxidoreductase (EC 1.6.5.3), no gene assigned.
- ATP + Protein tyrosine -> ADP + Protein tyrosine phosphate in the cytosol. ATP:[protein]-L-tyrosine O-phosphotransferase (receptor-type) (EC 2.7.10.1, 2.7.10.2, 2.7.12.1, 2.7.12.2), no gene assigned.
- S-Adenosyl-L-methionine + DNA adenine -> S-Adenosyl-homocysteine + H+ + DNA 6-methylaminopurine in the cytosol. rxn06285 (EC 2.1.1.72), no gene assigned.
- tRNA uridine -> tRNA pseudouridine in the cytosol. tRNA-uridine uracilmutase (EC 5.4.99.12), no gene assigned.
- H2O + alpha-L-Fucoside -> Alcohol + L-Fucose in the cytosol. alpha-L-fucoside fucohydrolase (EC 3.2.1.51), no gene assigned.
- (R)-3-Hydroxyacyl-CoA <-> H2O + cis-2,3-Dehydroacyl-CoA in the cytosol. (3R)-3-Hydroxyacyl-CoA hydro-lyase (EC 4.2.1.17), no gene assigned.
- H2O + ADP-D-ribosyl-[dinitrogen reductase] <-> ADP-D-ribose + [Dinitrogen reductase] in the cytosol. ADP-D-ribosyl-[dinitrogen reductase] ADPribosylhydrolase (EC 3.2.2.24), no gene assigned.
- 5-10-Methylenetetrahydrofolate + FADH2 + tRNA UpsiC -> FAD + Tetrahydrofolate + tRNA TpsiC in the cytosol. 5,10-Methylenetetrahydrofolate:tRNA-UpsiC (EC 2.1.1.74), no gene assigned.
- Base Q + tRNA guanine -> H+ + Guanine + tRNA queuine in the cytosol. tRNA-guanine:queuine tRNA-ribosyltransferase (EC 2.4.2.29), no gene assigned.
- H2O + Monoamide of a dicarboxylic acid -> NH3 + Dicarboxylate in the cytosol. Monoamide of a dicarboxylic acid amidohydrolase (EC 3.5.1.3), no gene assigned.
- H2O + S-(2-Hydroxyacyl)glutathione -> GSH + 2-Hydroxy carboxylate in the cytosol. S-(2-Hydroxyacyl)glutathione hydrolase (EC 3.1.2.6), no gene assigned.
- 2 GSH + 2 H+ + Arsenate <-> H2O + Oxidized glutathione + Arsenite in the cytosol. arsenate reductase (EC 1.20.4.1), no gene assigned.
- NADH + H+ + Oxidized glutathione -> NAD + 2 GSH in the cytosol. glutathione:NAD+ oxidoreductase (EC 1.8.1.7), no gene assigned.
- S-Adenosyl-L-methionine + Protein L-isoaspartate -> S-Adenosyl-homocysteine + Protein L-isoaspartate methyl ester in the cytosol. S-Adenosyl-L-methionine:protein-L-isoaspartate O-methyltransferase (EC 2.1.1.77), no gene assigned.
- H2O + N-Substituted aminoacyl-tRNA -> H+ + tRNA + N-Substituted amino acid in the cytosol. Aminoacyl-tRNA aminoacylhydrolase (EC 3.1.1.29), no gene assigned.
- 3 NADPH + 3 O2 + 3 H+ + Methostenol -> 4 H2O + 3 NADP + CO2 + Lathosterol in the cytosol. rxn06655 (EC 1.1.1.170, 1.1.1.270, 1.14.13.72), no gene assigned.
- H2O + DGDG -> Galactose + MGDG in the cytosol. Digalactosyl-diacylglycerol galactohydrolase (EC 3.2.1.22), no gene assigned.
- Lecithin + Retinol-(cellular-retinol-binding-protein) <-> 3-Lysolecithin + Retinyl-ester-(cellular-retinol-binding-protein) in the cytosol. Phosphatidylcholine:retinol-(cellular-retinol-binding-protein) (EC 2.3.1.135), no gene assigned.
- H2O + 3-Lysolecithin -> Carboxylic acid + H+ + Glycerophosphocholine in the cytosol. 2-Acyl-sn-glycero-3-phosphocholine acylhydrolase (EC 3.1.1.5), no gene assigned.
- H2O + GM1 -> Galactose + GM2 in the cytosol. D-Galactosyl-N-acetyl-D-galactosaminyl-(N-acetylneuraminyl)-D- (EC 3.2.1.23), no gene assigned.
- cis-3-Chloro-2-propene-1-ol -> 2 H+ + cis-3-Chloroallyl aldehyde in the cytosol. rxn06889 (EC 1.1.1.1), no gene assigned.
- 2 H+ + O2- + Reduced rubredoxin <-> H2O2 + Oxidized rubredoxin in the cytosol. rubredoxin:superoxide oxidoreductase (EC 1.15.1.2), no gene assigned.
- H2O + Amide -> NH3 + Carboxylic acid in the cytosol. rxn07056 (EC 3.5.1.1, 3.5.1.2, 3.5.1.3, 3.5.1.4, 3.5.1.5, 3.5.1.6, 3.5.1.12, 3.5.1.19, 3.5.1.20, 3.5.1.29, 3.5.1.30, 3.5.1.35, 3.5.1.38, 3.5.1.42, 3.5.1.43, 3.5.1.44), no gene assigned.
- 2 GTP <-> 2 PPi + cdiGMP in the cytosol. rxn07846 (EC 4.6.1.-), no gene assigned.
- NADPH + H+ + 3-oxo-cis-dodec-5-enoyl-[acyl-carrier protein] -> NADP + (R)-3-hydroxy-cis-dodec-5-enoyl-[acyl-carrier protein] in the cytosol. 3-oxoacyl-[acyl-carrier-protein] reductase (n-C12:1) (EC 1.1.1.100), no gene assigned.